De Novo Triacylglycerol Biosynthesis TG(i-21:0/12:0/i-14:0) (SMP0107581, PW108622)

Organism: Rattus norvegicus
Category: Metabolic

Summary
A triglyceride (TG, triacylglycerol, TAG, or triacylglyceride) is an ester derived from glycerol and three fatty acids. Triglycerides are the main constituents of body fat in humans and other animals, as well as vegetable fat. They are also present in the blood to enable the bidirectional transference of adipose fat and blood glucose from the liver, and are a major component of human skin oils (Wikipedia). De novo biosynthesis of triglycerides is also known as the phosphatidic acid pathway, and it is mainly associated with the liver and adipose tissue. All membrane-localized enzymes are coloured dark green in the image. First, dihydroxyacetone phosphate (or glycerone phosphate) from glycolysis is used by the cytosolic enzyme glycerol-3-phosphate dehydrogenase [NAD(+)] to synthesize sn-glycerol 3-phosphate. Second, the mitochondrial outer membrane enzyme glycerol-3-phosphate acyltransferase esterifies an acyl-group to the sn-1 position of sn-glycerol 3-phosphate to form 1-acyl-sn-glycerol 3-phosphate (lysophosphatidic acid or LPA). The next three steps are localized to the endoplasmic reticulum membrane. The enzyme 1-acyl-sn-glycerol-3-phosphate acyltransferase converts LPA into phosphatidic acid (1,2-diacyl-sn-glycerol 3-phosphate) by esterifying an acyl-group to the sn-2 position of the glycerol backbone. Next, magnesium-dependent phosphatidate phosphatase catalyzes the conversion of phosphatidic acid into diacylglycerol. Last, the enzyme diacylglycerol O-acyltransferase synthesizes triacylglycerol from diacylglycerol and a fatty acyl-CoA.

Proteins
Glycerol-3-phosphate dehydrogenase [NAD(+)] (Gpd1l, D3ZAP9); Glycerol-3-phosphate acyltransferase 2, mitochondrial (Gpat2, D3ZI76); 1-acylglycerol-3-phosphate O-acyltransferase 1; Lipin 2; Diacylglycerol O-acyltransferase 1 (Dgat1, Q9ERM3)

Metabolites
Coenzyme A; DG(i-21:0/12:0/0:0); Dihydroxyacetone phosphate; Glycerol 3-phosphate; Hydrogen Ion; Isoheneicosanoyl-CoA; Isotetradecanoyl-CoA; LPA(i-21:0/0:0); Lauroyl-CoA; NAD; NADH; PA(i-21:0/12:0); Phosphate; TG(i-21:0/12:0/i-14:0); Water

Steps
1. NADH + Dihydroxyacetone phosphate + Hydrogen Ion => NAD + Glycerol 3-phosphate; catalyst: Glycerol-3-phosphate dehydrogenase [NAD(+)], cytoplasmic (Gpd1l)
2. Isoheneicosanoyl-CoA + Glycerol 3-phosphate => Coenzyme A + LPA(i-21:0/0:0); catalyst: Glycerol-3-phosphate acyltransferase 2, mitochondrial (Gpat2)
3. Transport: LPA(i-21:0/0:0) [Mitochondrial Outer Membrane] => LPA(i-21:0/0:0) [Endoplasmic Reticulum Membrane]
4. LPA(i-21:0/0:0) + Lauroyl-CoA => Coenzyme A + PA(i-21:0/12:0); catalyst: 1-acylglycerol-3-phosphate O-acyltransferase 1
5. Water + PA(i-21:0/12:0) => DG(i-21:0/12:0/0:0) + Phosphate; catalyst: Lipin 2
6. DG(i-21:0/12:0/0:0) + Isotetradecanoyl-CoA => Coenzyme A + TG(i-21:0/12:0/i-14:0); catalyst: Diacylglycerol O-acyltransferase (Dgat1)

Linked pathways
Glycolysis via Dihydroxyacetone phosphate